Glycerophospholipid metabolism in Lacticaseibacillus rhamnosus
Subsystem of Lactobacillus rhamnosus strain Lrh12 (Tjmoutinho/Lactobacillus), a genome-scale metabolic model of Lacticaseibacillus rhamnosus. It holds 10 reactions and 10 genes.
The model file names no subsystems; reactions are grouped by the subsystem or pathway that their identifiers have in BiGG, VMH, KEGG or MetaCyc, so a group may be only a fragment of its pathway.

- H2O + Glycerophosphocholine => H+ + Glycerol-3-phosphate + Choline in the cytosol. sn-Glycero-3-phosphocholine glycerophosphohydrolase (EC 3.1.4.2, 3.1.4.46), encoded by 47715_._169_._peg_._2234 or 47715_._169_._peg_._2618 or 47715_._169_._peg_._795.
- NADP + Glycerol-3-phosphate <=> NADPH + H+ + Glycerone-phosphate in the cytosol. sn-Glycerol-3-phosphate:NADP+ 2-oxidoreductase (EC 1.1.1.94), encoded by 47715_._169_._peg_._1985 or 47715_._169_._peg_._1985.
- NAD + Glycerol-3-phosphate <=> NADH + H+ + Glycerone-phosphate in the cytosol. sn-Glycerol-3-phosphate:NAD+ 2-oxidoreductase (EC 1.1.1.8, 1.1.1.94), encoded by 47715_._169_._peg_._1985 or 47715_._169_._peg_._1985.
- Glycerone-phosphate + Acyl-CoA <=> CoA + Acylglycerone phosphate in the cytosol. Acyl-CoA:glycerone-phosphate O-acyltransferase (EC 2.3.1.42), encoded by 47715_._169_._peg_._1250.
- FAD + H+ + Glycerol-3-phosphate <=> Glycerone-phosphate + FADH2 in the cytosol. sn-Glycerol-3-phosphate:(acceptor) 2-oxidoreductase (EC 1.1.5.3, 1.1.99.5), encoded by 47715_._169_._peg_._2872 or 47715_._169_._peg_._2899.
- H2O + Glycerophosphoethanolamine <=> H+ + Glycerol-3-phosphate + Aminoethanol in the cytosol. sn-Glycero-3-phosphoethanolamine glycerophosphohydrolase (EC 3.1.4.2, 3.1.4.46), encoded by 47715_._169_._peg_._2234 or 47715_._169_._peg_._2618 or 47715_._169_._peg_._795.
- CTP + Glycerol-3-phosphate => PPi + CDPglycerol in the cytosol. CTP:sn-glycerol-3-phosphate cytidylyltransferase (EC 2.7.7.39), no gene assigned.
- Aminoethanol <=> NH3 + Acetaldehyde in the cytosol. ethanolamine ammonia-lyase (acetaldehyde-forming) (EC 4.3.1.7), encoded by 47715_._169_._peg_._2525.
- ATP + Choline <=> ADP + H+ + Phosphocholine in the cytosol. ATP:choline phosphotransferase (EC 2.7.1.32), encoded by 47715_._169_._peg_._2150.
- CTP + Phosphoethanolamine <=> PPi + CDPethanolamine in the cytosol. CTP:ethanolamine-phosphate cytidylyltransferase (EC 2.7.7.14), encoded by 47715_._169_._peg_._887.

Genes: 47715_._169_._peg_._2525, 47715_._169_._peg_._1985, 47715_._169_._peg_._2234, 47715_._169_._peg_._2618, 47715_._169_._peg_._795, 47715_._169_._peg_._887, 47715_._169_._peg_._2150, 47715_._169_._peg_._1250, 47715_._169_._peg_._2872, 47715_._169_._peg_._2899